A KEGG organism pathway
Organism: Ochotona curzoniae (black-lipped pika) (Eukaryotes > Animals > Mammals > Lagomorpha) (part 2 of 2)
The steps and any description are KEGG's general ones. This genome's genes are matched to them by orthology.

[Reaction sequence 2]
24. 3-Oxohexanoyl-CoA <=> Butanoyl-CoA + Acetyl-CoA. Acetyl-CoA + Butanoyl-CoA <=> CoA + 3-Oxohexanoyl-CoA (R01177, EC 2.3.1.16, 2.3.1.9). Catalysed by acetyl-CoA C-acetyltransferase: ACAT2 (121146006), ACAT1 (121154087); acetyl-CoA acyltransferase 2: ACAA2; acetyl-CoA acyltransferase: HADHB; acetyl-CoA acyltransferase 1: ACAA1, 121145749.
25. Butanoyl-CoA <=> Crotonoyl-CoA. Butanoyl-CoA + FAD <=> FADH2 + Crotonoyl-CoA (R01175, EC 1.3.3.6, 1.3.8.1, 1.3.8.7). Catalysed by acyl-CoA oxidase: ACOX3, ACOX1; butyryl-CoA dehydrogenase: ACADS; acyl-CoA dehydrogenase: ACADM; short-chain 2-methylacyl-CoA dehydrogenase: ACADSB.
26. Crotonoyl-CoA <=> (S)-3-Hydroxybutanoyl-CoA. (S)-3-Hydroxybutanoyl-CoA <=> Crotonoyl-CoA + H2O (R03026, EC 4.2.1.17). Catalysed by enoyl-CoA hydratase: ECHS1; enoyl-CoA hydratase / 3-hydroxyacyl-CoA dehydrogenase / 3,2-trans-enoyl-CoA isomerase: EHHADH; enoyl-CoA hydratase / long-chain 3-hydroxyacyl-CoA dehydrogenase: HADHA.
27. (S)-3-Hydroxybutanoyl-CoA <=> Acetoacetyl-CoA. (S)-3-Hydroxybutanoyl-CoA + NAD+ <=> Acetoacetyl-CoA + NADH + H+ (R01975, EC 1.1.1.35). Catalysed by 3-hydroxyacyl-CoA dehydrogenase: HADH; enoyl-CoA hydratase / 3-hydroxyacyl-CoA dehydrogenase / 3,2-trans-enoyl-CoA isomerase: EHHADH.
28. Acetoacetyl-CoA <=> Acetyl-CoA. 2 Acetyl-CoA <=> CoA + Acetoacetyl-CoA (R00238, EC 2.3.1.16, 2.3.1.9). Catalysed by acetyl-CoA C-acetyltransferase: ACAT2, ACAT1; acetyl-CoA acyltransferase 2: ACAA2; acetyl-CoA acyltransferase: HADHB; acetyl-CoA acyltransferase 1: ACAA1, 121145749.

[Reaction sequence 3]
1. Acyl-CoA + Acetyl-CoA => 3-Oxoacyl-CoA. Acyl-CoA + Acetyl-CoA <=> CoA + 3-Oxoacyl-CoA (R00391, EC 2.3.1.16). Catalysed by acetyl-CoA acyltransferase 2: ACAA2; acetyl-CoA acyltransferase: HADHB.
2. 3-Oxoacyl-CoA => (3S)-3-Hydroxyacyl-CoA. (3S)-3-Hydroxyacyl-CoA + NAD+ <=> 3-Oxoacyl-CoA + NADH + H+ (R01778, EC 1.1.1.211, 1.1.1.35). Catalysed by 3-hydroxyacyl-CoA dehydrogenase: HADH; enoyl-CoA hydratase / long-chain 3-hydroxyacyl-CoA dehydrogenase: HADHA.
3. (3S)-3-Hydroxyacyl-CoA => trans-2,3-Dehydroacyl-CoA. (3S)-3-Hydroxyacyl-CoA <=> trans-2,3-Dehydroacyl-CoA + H2O (R02685, EC 4.2.1.17). Catalysed by enoyl-CoA hydratase: ECHS1; enoyl-CoA hydratase / long-chain 3-hydroxyacyl-CoA dehydrogenase: HADHA.
4. trans-2,3-Dehydroacyl-CoA => Acyl-CoA. Acyl-CoA + NADP+ <=> trans-2,3-Dehydroacyl-CoA + NADPH + H+ (R07162, EC 1.3.1.38). Catalysed by mitochondrial enoyl-[acyl-carrier protein] reductase / trans-2-enoyl-CoA reductase: MECR.
5. From the substrate of step 1: Butanoyl-CoA + Acetyl-CoA <=> 3-Oxohexanoyl-CoA. Reaction R01177 (ACAT2, ACAT1, ACAA2, HADHB, ACAA1, 121145749), as in step 24 of reaction sequence 2.
6. 3-Oxohexanoyl-CoA <=> (S)-Hydroxyhexanoyl-CoA. Reaction R04748 (HADH, EHHADH, HADHA), as in step 23 of reaction sequence 2.
7. (S)-Hydroxyhexanoyl-CoA <=> trans-Hex-2-enoyl-CoA. Reaction R04749 (ECHS1, EHHADH, HADHA), as in step 22 of reaction sequence 2.
8. trans-Hex-2-enoyl-CoA => Hexanoyl-CoA. trans-Hex-2-enoyl-CoA + NADPH + H+ <=> Hexanoyl-CoA + NADP+ (R06985, EC 1.3.1.38). Catalysed by mitochondrial enoyl-[acyl-carrier protein] reductase / trans-2-enoyl-CoA reductase: MECR.
9. Hexanoyl-CoA + Acetyl-CoA <=> 3-Oxooctanoyl-CoA. Reaction R04747 (ACAA2, HADHB, ACAA1, 121145749), as in step 20 of reaction sequence 2.
10. 3-Oxooctanoyl-CoA <=> (S)-3-Hydroxyoctanoyl-CoA. Reaction R04745 (HADH, EHHADH, HADHA), as in step 19 of reaction sequence 2.
11. (S)-3-Hydroxyoctanoyl-CoA <=> trans-Oct-2-enoyl-CoA. Reaction R04746 (ECHS1, EHHADH, HADHA), as in step 18 of reaction sequence 2.
12. trans-Oct-2-enoyl-CoA => Octanoyl-CoA. Octanoyl-CoA + NADP+ <=> trans-Oct-2-enoyl-CoA + NADPH + H+ (R03776, EC 1.3.1.38). Catalysed by mitochondrial enoyl-[acyl-carrier protein] reductase / trans-2-enoyl-CoA reductase: MECR.
13. Octanoyl-CoA + Acetyl-CoA <=> 3-Oxodecanoyl-CoA. Reaction R03778 (ACAA2, HADHB, ACAA1, 121145749), as in step 16 of reaction sequence 2.
14. 3-Oxodecanoyl-CoA <=> (S)-Hydroxydecanoyl-CoA. Reaction R04743 (HADH, EHHADH, HADHA), as in step 15 of reaction sequence 2.
15. (S)-Hydroxydecanoyl-CoA <=> trans-Dec-2-enoyl-CoA. Reaction R04744 (ECHS1, EHHADH, HADHA), as in step 14 of reaction sequence 2.
16. trans-Dec-2-enoyl-CoA => Decanoyl-CoA. Decanoyl-CoA + NADP+ <=> trans-Dec-2-enoyl-CoA + NADPH + H+ (R04753, EC 1.3.1.38). Catalysed by mitochondrial enoyl-[acyl-carrier protein] reductase / trans-2-enoyl-CoA reductase: MECR.
17. Decanoyl-CoA + Acetyl-CoA <=> 3-Oxododecanoyl-CoA. Reaction R04742 (ACAA2, HADHB, ACAA1, 121145749), as in step 12 of reaction sequence 2.
18. 3-Oxododecanoyl-CoA <=> (S)-3-Hydroxydodecanoyl-CoA. Reaction R04741 (HADH, EHHADH, HADHA), as in step 11 of reaction sequence 2.
19. (S)-3-Hydroxydodecanoyl-CoA <=> 2-trans-Dodecenoyl-CoA. Reaction R04170 (ECHS1, EHHADH, HADHA), as in step 10 of reaction sequence 2.
20. 2-trans-Dodecenoyl-CoA => Lauroyl-CoA. Lauroyl-CoA + NADP+ <=> 2-trans-Dodecenoyl-CoA + NADPH + H+ (R03856, EC 1.3.1.38). Catalysed by mitochondrial enoyl-[acyl-carrier protein] reductase / trans-2-enoyl-CoA reductase: MECR.
21. Lauroyl-CoA + Acetyl-CoA <=> 3-Oxotetradecanoyl-CoA. Reaction R03858 (ACAA2, HADHB, ACAA1, 121145749), as in step 8 of reaction sequence 2.
22. 3-Oxotetradecanoyl-CoA <=> (S)-3-Hydroxytetradecanoyl-CoA. Reaction R04739 (HADH, EHHADH, HADHA), as in step 7 of reaction sequence 2.
23. (S)-3-Hydroxytetradecanoyl-CoA <=> trans-Tetradec-2-enoyl-CoA. Reaction R04740 (ECHS1, EHHADH, HADHA), as in step 6 of reaction sequence 2.
24. trans-Tetradec-2-enoyl-CoA => Tetradecanoyl-CoA. Tetradecanoyl-CoA + NADP+ <=> trans-Tetradec-2-enoyl-CoA + NADPH + H+ (R03989, EC 1.3.1.38). Catalysed by mitochondrial enoyl-[acyl-carrier protein] reductase / trans-2-enoyl-CoA reductase: MECR.
25. Tetradecanoyl-CoA + Acetyl-CoA <=> 3-Oxopalmitoyl-CoA. Reaction R03991 (ACAA2, HADHB, ACAA1, 121145749), as in step 4 of reaction sequence 2.
26. 3-Oxopalmitoyl-CoA <=> (S)-3-Hydroxyhexadecanoyl-CoA. Reaction R04737 (HADH, EHHADH, HADHA), as in step 3 of reaction sequence 2.
27. (S)-3-Hydroxyhexadecanoyl-CoA <=> trans-Hexadec-2-enoyl-CoA. Reaction R04738 (ECHS1, EHHADH, HADHA), as in step 2 of reaction sequence 2.
28. trans-Hexadec-2-enoyl-CoA => Palmitoyl-CoA. Palmitoyl-CoA + NADP+ <=> trans-Hexadec-2-enoyl-CoA + NADPH + H+ (R01278, EC 1.3.1.38). Catalysed by mitochondrial enoyl-[acyl-carrier protein] reductase / trans-2-enoyl-CoA reductase: MECR.

[Reaction sequence 4]
1. (6Z,9Z,12Z,15Z,18Z,21Z)-Tetracosahexaenoyl-CoA => (2E,6Z,9Z,12Z,15Z,18Z,21Z)-Tetracosaheptaenoyl-CoA. (6Z,9Z,12Z,15Z,18Z,21Z)-Tetracosahexaenoyl-CoA + Oxygen <=> (2E,6Z,9Z,12Z,15Z,18Z,21Z)-Tetracosaheptaenoyl-CoA + Hydrogen peroxide (R07934, EC 1.3.3.6). Catalysed by acyl-CoA oxidase: ACOX3, ACOX1.
2. (2E,6Z,9Z,12Z,15Z,18Z,21Z)-Tetracosaheptaenoyl-CoA => (3R,6Z,9Z,12Z,15Z,18Z,21Z)-3-Hydroxytetracosahexaenoyl-CoA. (3R,6Z,9Z,12Z,15Z,18Z,21Z)-3-Hydroxytetracosahexaenoyl-CoA <=> (2E,6Z,9Z,12Z,15Z,18Z,21Z)-Tetracosaheptaenoyl-CoA + H2O (R07935, EC 4.2.1.119). Catalysed by (3R)-3-hydroxyacyl-CoA dehydrogenase / 3a,7a,12a-trihydroxy-5b-cholest-24-enoyl-CoA hydratase / enoyl-CoA hydratase 2: HSD17B4 (121166527).
3. (3R,6Z,9Z,12Z,15Z,18Z,21Z)-3-Hydroxytetracosahexaenoyl-CoA => (6Z,9Z,12Z,15Z,18Z,21Z)-3-Oxotetracosahexaenoyl-CoA. (3R,6Z,9Z,12Z,15Z,18Z,21Z)-3-Hydroxytetracosahexaenoyl-CoA + NAD+ <=> (6Z,9Z,12Z,15Z,18Z,21Z)-3-Oxotetracosahexaenoyl-CoA + NADH + H+ (R07936, EC 1.1.1.-). Catalysed by (3R)-3-hydroxyacyl-CoA dehydrogenase / 3a,7a,12a-trihydroxy-5b-cholest-24-enoyl-CoA hydratase / enoyl-CoA hydratase 2: HSD17B4.
4. (6Z,9Z,12Z,15Z,18Z,21Z)-3-Oxotetracosahexaenoyl-CoA => (4Z,7Z,10Z,13Z,16Z,19Z)-Docosahexaenoyl-CoA. (4Z,7Z,10Z,13Z,16Z,19Z)-Docosahexaenoyl-CoA + Acetyl-CoA <=> CoA + (6Z,9Z,12Z,15Z,18Z,21Z)-3-Oxotetracosahexaenoyl-CoA (R07937, EC 2.3.1.16, 2.3.1.176). Catalysed by acetyl-CoA acyltransferase 1: ACAA1, 121145749; sterol carrier protein 2: SCP2 (121155272).
5. New starting compound: (6Z,9Z,12Z,15Z,18Z)-Tetracosapentaenoyl-CoA => (2E,6Z,9Z,12Z,15Z,18Z)-Tetracosahexaenoyl-CoA. (6Z,9Z,12Z,15Z,18Z)-Tetracosapentaenoyl-CoA + Oxygen <=> (2E,6Z,9Z,12Z,15Z,18Z)-Tetracosahexaenoyl-CoA + Hydrogen peroxide (R07950, EC 1.3.3.6). Catalysed by acyl-CoA oxidase: ACOX3, ACOX1.
6. (2E,6Z,9Z,12Z,15Z,18Z)-Tetracosahexaenoyl-CoA => (3R,6Z,9Z,12Z,15Z,18Z)-3-Hydroxytetracosapentaenoyl-CoA. (3R,6Z,9Z,12Z,15Z,18Z)-3-Hydroxytetracosapentaenoyl-CoA <=> (2E,6Z,9Z,12Z,15Z,18Z)-Tetracosahexaenoyl-CoA + H2O (R07951, EC 4.2.1.119). Catalysed by (3R)-3-hydroxyacyl-CoA dehydrogenase / 3a,7a,12a-trihydroxy-5b-cholest-24-enoyl-CoA hydratase / enoyl-CoA hydratase 2: HSD17B4.
7. (3R,6Z,9Z,12Z,15Z,18Z)-3-Hydroxytetracosapentaenoyl-CoA => (6Z,9Z,12Z,15Z,18Z)-3-Oxotetracosapentaenoyl-CoA. (3R,6Z,9Z,12Z,15Z,18Z)-3-Hydroxytetracosapentaenoyl-CoA + NAD+ <=> (6Z,9Z,12Z,15Z,18Z)-3-Oxotetracosapentaenoyl-CoA + NADH + H+ (R07952, EC 1.1.1.-). Catalysed by (3R)-3-hydroxyacyl-CoA dehydrogenase / 3a,7a,12a-trihydroxy-5b-cholest-24-enoyl-CoA hydratase / enoyl-CoA hydratase 2: HSD17B4.
8. (6Z,9Z,12Z,15Z,18Z)-3-Oxotetracosapentaenoyl-CoA => (4Z,7Z,10Z,13Z,16Z)-Docosapentaenoyl-CoA. (4Z,7Z,10Z,13Z,16Z)-Docosapentaenoyl-CoA + Acetyl-CoA <=> CoA + (6Z,9Z,12Z,15Z,18Z)-3-Oxotetracosapentaenoyl-CoA (R07953, EC 2.3.1.16, 2.3.1.176). Catalysed by acetyl-CoA acyltransferase 1: ACAA1, 121145749; sterol carrier protein 2: SCP2.

[Reaction sequence 5]
1. Acetyl-CoA => Malonyl-CoA. ATP + Acetyl-CoA + HCO3- <=> ADP + Orthophosphate + Malonyl-CoA (R00742, EC 6.4.1.2). Catalysed by acetyl-CoA carboxylase / biotin carboxylase 1: ACACA (121170470).
2. Malonyl-CoA => Malonyl-[acyl-carrier protein]. Malonyl-CoA + Acyl-carrier protein <=> CoA + Malonyl-[acyl-carrier protein] (R01626, EC 2.3.1.85). Catalysed by fatty acid synthase, animal type: FASN.
3. From the substrate of step 1: Acetyl-CoA => Acetyl-[acyl-carrier protein]. Acetyl-CoA + Acyl-carrier protein <=> CoA + Acetyl-[acyl-carrier protein] (R01624, EC 2.3.1.85). Catalysed by fatty acid synthase, animal type: FASN.
4. Acetyl-[acyl-carrier protein] + Malonyl-[acyl-carrier protein] => Acetoacetyl-[acp]. Reaction R04355 (FASN, OXSM), as in step 1 of reaction sequence 1.

[Further reactions]
* Hexadecanoic acid => Palmitoyl-CoA. ATP + Hexadecanoic acid + CoA <=> AMP + Palmitoyl-CoA + Diphosphate (R01280, EC 6.2.1.3). Catalysed by long-chain-fatty-acid---CoA ligase: ACSL1 (121146707), ACSL6 (121153719), ACSL3 (121158179), ACSL5 (121164145), 121167504, ACSL4 (121169377); long-chain-fatty-acid---CoA ligase: ACSBG1 (121148677), 121162999, ACSBG2 (121163346).
* Hexadecanoyl-[acp] => Hexadecanoic acid. Hexadecanoyl-[acp] + H2O <=> Acyl-carrier protein + Hexadecanoic acid (R01706, EC 2.3.1.85). Catalysed by fatty acid synthase, animal type: FASN.
* Hexadecanoyl-[acp] => 3-Oxostearoyl-[acp]. Hexadecanoyl-[acp] + Malonyl-[acyl-carrier protein] <=> 3-Oxostearoyl-[acp] + Acyl-carrier protein + CO2 (R07762, EC 2.3.1.179, 2.3.1.199). Catalysed by 3-oxoacyl-[acyl-carrier-protein] synthase II: OXSM; elongation of very long chain fatty acids protein 6: ELOVL6 (121147026).
* Palmitoyl-CoA => Hexadecanoic acid. Palmitoyl-CoA + H2O <=> CoA + Hexadecanoic acid (R01274, EC 3.1.2.22). Catalysed by palmitoyl-protein thioesterase: PPT1 (121152284), PPT2 (121161792).
* Palmitoyl-CoA => 3-Oxostearoyl-CoA. Malonyl-CoA + Palmitoyl-CoA <=> 3-Oxostearoyl-CoA + CoA + CO2 (R07758, EC 2.3.1.199). Catalysed by elongation of very long chain fatty acids protein 6: ELOVL6.
* 3-Oxostearoyl-CoA => 3-Hydroxyoctadecanoyl-CoA. 3-Oxostearoyl-CoA + NADPH + H+ <=> 3-Hydroxyoctadecanoyl-CoA + NADP+ (R07759, EC 1.1.1.330). Catalysed by 17beta-estradiol 17-dehydrogenase / very-long-chain 3-oxoacyl-CoA reductase: 121153761, 121153762.
* 3-Hydroxyoctadecanoyl-CoA => (2E)-Octadecenoyl-CoA. 3-Hydroxyoctadecanoyl-CoA <=> (2E)-Octadecenoyl-CoA + H2O (R07760, EC 4.2.1.134). Catalysed by very-long-chain (3R)-3-hydroxyacyl-CoA dehydratase: HACD1 (121148107), HACD3 (121149464), HACD2 (121171153), HACD4 (121172562).
* (2E)-Octadecenoyl-CoA => Stearoyl-CoA. (2E)-Octadecenoyl-CoA + NADPH + H+ <=> Stearoyl-CoA + NADP+ (R07761, EC 1.3.1.93). Catalysed by very-long-chain enoyl-CoA reductase: TECR (121163366).
* Linoleoyl-CoA => gamma-Linolenoyl-CoA. Linoleoyl-CoA + 2 Ferrocytochrome b5 + Oxygen + 2 H+ <=> gamma-Linolenoyl-CoA + 2 Ferricytochrome b5 + 2 H2O (R03814, EC 1.14.19.3). Catalysed by acyl-CoA 6-desaturase (Delta-6 desaturase): FADS2 (121157655).
* (9Z,12Z,15Z)-Octadecatrienoyl-CoA => (6Z,9Z,12Z,15Z)-Octadecatetraenoyl-CoA. (9Z,12Z,15Z)-Octadecatrienoyl-CoA + 2 Ferrocytochrome b5 + Oxygen + 2 H+ <=> (6Z,9Z,12Z,15Z)-Octadecatetraenoyl-CoA + 2 Ferricytochrome b5 + 2 H2O (R07933, EC 1.14.19.3). Catalysed by acyl-CoA 6-desaturase (Delta-6 desaturase): FADS2.
* Oleoyl-CoA => (6Z,9Z)-Octadecadienoyl-CoA. Oleoyl-CoA + 2 Ferrocytochrome b5 + Oxygen + 2 H+ <=> (6Z,9Z)-Octadecadienoyl-CoA + 2 Ferricytochrome b5 + 2 H2O (R12167, EC 1.14.19.3). Catalysed by acyl-CoA 6-desaturase (Delta-6 desaturase): FADS2.
* L-Palmitoylcarnitine => Palmitoyl-CoA. Palmitoyl-CoA + L-Carnitine <=> CoA + L-Palmitoylcarnitine (R01923, EC 2.3.1.21). Catalysed by carnitine O-palmitoyltransferase 1, liver isoform: CPT1A (121150135), 121150174; carnitine O-palmitoyltransferase 2: CPT2 (121155271); carnitine O-palmitoyltransferase 1, muscle isoform: CPT1B (121163974); carnitine O-palmitoyltransferase 1, brain isoform: CPT1C (121154881).
* (9Z,12Z,15Z,18Z,21Z)-Tetracosapentaenoyl-CoA => (6Z,9Z,12Z,15Z,18Z,21Z)-Tetracosahexaenoyl-CoA. (9Z,12Z,15Z,18Z,21Z)-Tetracosapentaenoyl-CoA + 2 Ferrocytochrome b5 + Oxygen + 2 H+ <=> (6Z,9Z,12Z,15Z,18Z,21Z)-Tetracosahexaenoyl-CoA + 2 Ferricytochrome b5 + 2 H2O (R11110, EC 1.14.19.3). Catalysed by acyl-CoA 6-desaturase (Delta-6 desaturase): FADS2.
* (9Z,12Z,15Z,18Z)-Tetracosatetraenoyl-CoA => (6Z,9Z,12Z,15Z,18Z)-Tetracosapentaenoyl-CoA. (9Z,12Z,15Z,18Z)-Tetracosatetraenoyl-CoA + 2 Ferrocytochrome b5 + Oxygen + 2 H+ <=> (6Z,9Z,12Z,15Z,18Z)-Tetracosapentaenoyl-CoA + 2 Ferricytochrome b5 + 2 H2O (R11111, EC 1.14.19.3). Catalysed by acyl-CoA 6-desaturase (Delta-6 desaturase): FADS2.
* Icosenoyl-CoA => (8Z,11Z)-Icosadienoyl-CoA. Icosenoyl-CoA + 2 Ferrocytochrome b5 + Oxygen + 2 H+ <=> (8Z,11Z)-Icosadienoyl-CoA + 2 Ferricytochrome b5 + 2 H2O (R12168, EC 1.14.19.3). Catalysed by acyl-CoA 6-desaturase (Delta-6 desaturase): FADS2.
* (8Z,11Z)-Icosadienoyl-CoA => (5Z,8Z,11Z)-Icosatrienoyl-CoA. (8Z,11Z)-Icosadienoyl-CoA + 2 Ferrocytochrome b5 + Oxygen + 2 H+ <=> (5Z,8Z,11Z)-Icosatrienoyl-CoA + 2 Ferricytochrome b5 + 2 H2O (R12169, EC 1.14.19.44). Catalysed by acyl-CoA (8-3)-desaturase (Delta-5 desaturase): FADS1 (121157656).
* (11Z,14Z,17Z)-Icosatrienoyl-CoA => (8Z,11Z,14Z,17Z)-Icosatetraenoyl-CoA. (11Z,14Z,17Z)-Icosatrienoyl-CoA + 2 Ferrocytochrome b5 + Oxygen + 2 H+ <=> (8Z,11Z,14Z,17Z)-Icosatetraenoyl-CoA + 2 Ferricytochrome b5 + 2 H2O (R12170, EC 1.14.19.3). Catalysed by acyl-CoA 6-desaturase (Delta-6 desaturase): FADS2.
* (8Z,11Z,14Z,17Z)-Icosatetraenoyl-CoA => (5Z,8Z,11Z,14Z,17Z)-Icosapentaenoyl-CoA. (8Z,11Z,14Z,17Z)-Icosatetraenoyl-CoA + 2 Ferrocytochrome b5 + Oxygen + 2 H+ <=> (5Z,8Z,11Z,14Z,17Z)-Icosapentaenoyl-CoA + 2 Ferricytochrome b5 + 2 H2O (R11060, EC 1.14.19.44). Catalysed by acyl-CoA (8-3)-desaturase (Delta-5 desaturase): FADS1.
* (11Z,14Z)-Icosadienoyl-CoA => 8,11,14-Eicosatrienoyl-CoA. (11Z,14Z)-Icosadienoyl-CoA + 2 Ferrocytochrome b5 + Oxygen + 2 H+ <=> 8,11,14-Eicosatrienoyl-CoA + 2 Ferricytochrome b5 + 2 H2O (R12171, EC 1.14.19.3). Catalysed by acyl-CoA 6-desaturase (Delta-6 desaturase): FADS2.
* 8,11,14-Eicosatrienoyl-CoA => Arachidonyl-CoA. 8,11,14-Eicosatrienoyl-CoA + 2 Ferrocytochrome b5 + Oxygen + 2 H+ <=> Arachidonyl-CoA + 2 Ferricytochrome b5 + 2 H2O (R11059, EC 1.14.19.44). Catalysed by acyl-CoA (8-3)-desaturase (Delta-5 desaturase): FADS1.
* Malonate => Malonyl-CoA. ATP + Malonate + CoA <=> AMP + Diphosphate + Malonyl-CoA (R12300, EC 6.2.1.76, 6.2.1.-). Catalysed by malonyl-CoA/methylmalonyl-CoA synthetase: ACSF3 (121157832).

[Other genes on the map]
* ELOVL2 (121159012): elongation of very long chain fatty acids protein 2 [K10205; EC 2.3.1.199]
* ELOVL5 (121158678): elongation of very long chain fatty acids protein 5 [K10244; EC 2.3.1.199]
* ELOVL3 (121163985): elongation of very long chain fatty acids protein 3 [K10248; EC 2.3.1.199]
* ELOVL4 (121158356): elongation of very long chain fatty acids protein 4 [K10249; EC 2.3.1.199]
* ELOVL7 (121154560): elongation of very long chain fatty acids protein 7 [K10250; EC 2.3.1.199]
* HSD17B8 (121158257): 17beta-estradiol 17-dehydrogenase / 3alpha(17beta)-hydroxysteroid dehydrogenase (NAD+) / 3-oxoacyl-[acyl-carrier protein] reductase alpha subunit [K13370; EC 1.1.1.62, 1.1.1.239]

This pathway is Fatty acid metabolism - Ochotona curzoniae (black-lipped pika).
KEGG pathway ocz01212

[Modules complete in this genome]
* beta-Oxidation, acyl-CoA synthesis (M00086)
* Fatty acid elongation in endoplasmic reticulum (M00415)
* Fatty acid biosynthesis, initiation (M00082)
* Fatty acid biosynthesis, elongation (M00083)
* Fatty acid elongation in mitochondria (M00085)
* beta-Oxidation (M00087)
* beta-Oxidation, peroxisome, VLCFA (M00861)
